Organism: Bos taurus
Category: Metabolite Pathway / Metabolic
Propagated by homology from SMP0034142

Reactions among these elements
1. Dihydroxyacetone phosphate + NADH => Glycerol 3-phosphate + NAD; enzyme: Glycerol-3-phosphate dehydrogenase [NAD(+)], cytoplasmic (GPD1)
2. Eicosanoyl-CoA + Glycerol 3-phosphate => Coenzyme A + LysoPA(20:0/0:0); enzyme: Glycerol-3-phosphate acyltransferase (GNPAT)
3. LysoPA(20:0/0:0) + Isotetradecanoyl-CoA => Coenzyme A + PA(20:0/i-14:0); enzyme: 1-Acyl-sn-glycerol-3-phosphate acyltransferase (AGPAT1)
4. PA(20:0/i-14:0) + Water => DG(20:0/i-14:0/0:0) + Phosphate; enzyme: Phosphatidate phosphatase
5. DG(20:0/i-14:0/0:0) + Anteisoheptadecanoyl-CoA => TG(20:0/i-14:0/a-17:0) + Coenzyme A; enzyme: Diacylglycerol O-acyltransferase

Proteins
Glycerol-3-phosphate dehydrogenase [NAD(+)], cytoplasmic (GPD1, Q5EA88)

Metabolites
Anteisoheptadecanoyl-CoA; Coenzyme A; DG(20:0/i-14:0/0:0); Dihydroxyacetone phosphate; Eicosanoyl-CoA; Glycerol 3-phosphate; Hydrogen Ion; Isotetradecanoyl-CoA; LysoPA(20:0/0:0); NAD; NADH; PA(20:0/i-14:0); Phosphate; TG(20:0/i-14:0/a-17:0); Water

Summary
A triglyceride (TG, triacylglycerol, TAG, or triacylglyceride) is an ester derived from glycerol and three fatty acids. Triglycerides are the main constituents of body fat in humans and other animals, as well as vegetable fat. They are also present in the blood to enable the bidirectional transference of adipose fat and blood glucose from the liver, and are a major component of human skin oils. (Wikipedia) De novo biosynthesis of triglycerides is also known as the phosphatidic acid pathway, and it is mainly associated with the liver and adipose tissue. All membrane-localized enzymes are coloured dark green in the image. First, dihydroxyacetone phosphate (or glycerone phosphate) from glycolysis is used by the cytosolic enzyme glycerol-3-phosphate dehydrogenase [NAD(+)] to synthesize sn-glycerol 3-phosphate. Second, the mitochondrial outer membrane enzyme glycerol-3-phosphate acyltransferase esterifies an acyl-group to the sn-1 position of sn-glycerol 3-phosphate to form 1-acyl-sn-glycerol 3-phosphate (lysophosphatidic acid or LPA). The next three steps are localized to the endoplasmic reticulum membrane. The enzyme 1-acyl-sn-glycerol-3-phosphate acyltransferase converts LPA into phosphatidic acid (1,2-diacyl-sn-glycerol 3-phosphate) by esterifying an acyl-group to the sn-2 position of the glycerol backbone. Next, magnesium-dependent phosphatidate phosphatase catalyzes the conversion of phosphatidic acid into diacylglycerol. Last, the enzyme diacylglycerol O-acyltransferase synthesizes triacylglycerol from diacylglycerol and a fatty acyl-CoA.

References
PMID 16305752, PMID 16276094, PMID 11860120, PMID 19393038, PMID 11827942, PMID 12077321

Pathway: De Novo Triacylglycerol Biosynthesis TG(20:0/i-14:0/a-17:0) (SMP0159874, PW161543)